Kavšček2015 - Genome-scale metabolic model of Yarrowia lipolytica (iMK735) (27410/group-assingment-team-10): Valine  Leucine  and Isoleucine Metabolism
Organism: Yarrowia lipolytica CLIB122
24 reactions and 12 genes.

- 2 Oxobutanoate + H + Pyruvate => S 2 Aceto 2 hydroxybutanoate + CO2 in the mitochondria. 2 aceto 2 hydroxybutanoate synthase mitochondrial (EC 2.2.1.6), encoded by YALI0C09636g and YALI0C00253g.
- S 2 Aceto 2 hydroxybutanoate + H + Nicotinamide adenine dinucleotide phosphate reduced => R 2 3 Dihydroxy 3 methylpentanoate + NADP+ in the mitochondria. ketol acid reductoisomerase 2 Aceto 2 hydroxybutanoate mitochondrial (EC 1.1.1.86), encoded by YALI0D03135g.
- R 2 3 Dihydroxy 3 methylpentanoate => S 3 Methyl 2 oxopentanoate + H2O in the mitochondria. dihydroxy acid dehydratase 2 3 dihydroxy 3 methylpentanoate mitochondrial (EC 4.2.1.9), encoded by YALI0C23408g.
- 2 Oxoglutarate + L Isoleucine <=> S 3 Methyl 2 oxopentanoate + L Glutamate in the mitochondria. isoleucine transaminase mitochondrial (EC 2.6.1.42), encoded by YALI0D01265g.
- 2 Oxoglutarate + L Leucine <=> 4 Methyl 2 oxopentanoate + L Glutamate in the mitochondria. leucine transaminase mitochondrial (EC 2.6.1.42), encoded by YALI0D01265g.
- H + 2 Pyruvate => S 2 Acetolactate + CO2 in the mitochondria. acetolactate synthase mitochondrial (EC 2.2.1.6), encoded by YALI0C09636g and YALI0C00253g.
- S 2 Acetolactate + H + Nicotinamide adenine dinucleotide phosphate reduced => R 2 3 Dihydroxy 3 methylbutanoate + NADP+ in the mitochondria. acetohydroxy acid isomeroreductase mitochondrial (EC 1.1.1.86), encoded by YALI0D03135g.
- R 2 3 Dihydroxy 3 methylbutanoate => 3 Methyl 2 oxobutanoate + H2O in the mitochondria. dihydroxy acid dehydratase 2 3 dihydroxy 3 methylbutanoate mitochondrial (EC 4.2.1.9), encoded by YALI0C23408g.
- 3 Methyl 2 oxobutanoate + Acetyl CoA + H2O => 3 Carboxy 3 hydroxy 4 methylpentanoate + CoA + H in the mitochondria. 2 isopropylmalate synthase mitochondrial (EC 2.3.3.13), encoded by YALI0B07447g.
- 2 Oxoglutarate + L Isoleucine <=> S 3 Methyl 2 oxopentanoate + L Glutamate in the cytosol. isoleucine transaminase (EC 2.6.1.42), encoded by YALI0D01265g.
- 2 Oxoglutarate + L Leucine <=> 4 Methyl 2 oxopentanoate + L Glutamate in the cytosol. leucine transaminase (EC 2.6.1.42), encoded by YALI0D01265g.
- 2 Oxoglutarate + L Valine <=> 3 Methyl 2 oxobutanoate + L Glutamate in the cytosol. valine transaminase (EC 2.6.1.42), encoded by YALI0D01265g.
- 3 Methyl 2 oxobutanoate + Acetyl CoA + H2O => 3 Carboxy 3 hydroxy 4 methylpentanoate + CoA + H in the cytosol. 2 isopropylmalate synthase (EC 2.3.3.13), encoded by YALI0B07447g.
- 2 Isopropylmaleate + H2O <=> 3 Carboxy 3 hydroxy 4 methylpentanoate in the cytosol. 2 isopropylmalate hydratase (EC 4.2.1.33), encoded by YALI0B01364g.
- ATP + L Isoleucine + tRNA Ile => AMP + L Isoleucyl tRNA Ile + Diphosphate in the cytosol. Isoleucyl tRNA synthetase (EC 6.1.1.5), encoded by YALI0C10780g and YALI0A00264g.
- ATP + L Isoleucine + tRNA Ile => AMP + L Isoleucyl tRNA Ile + Diphosphate in the mitochondria. isoleucyl tRNA synthetase mitochondrial (EC 6.1.1.5), encoded by YALI0C10780g and YALI0A00264g.
- 3 Carboxy 2 hydroxy 4 methylpentanoate + NAD+ => 3 Carboxy 4 methyl 2 oxopentanoate + H + Nicotinamide adenine dinucleotide reduced in the cytosol. 3 isopropylmalate dehydrogenase (EC 1.1.1.85), no gene assigned.
- 3 Carboxy 4 methyl 2 oxopentanoate + H => 4 Methyl 2 oxopentanoate + CO2 in the cytosol. 2 Oxo 4 methyl 3 carboxypentanoate decarboxylation (EC 2.6.1.42), encoded by YALI0D01265g.
- 3 Carboxy 2 hydroxy 4 methylpentanoate <=> 2 Isopropylmaleate + H2O in the cytosol. 3 isopropylmalate dehydratase (EC 4.2.1.33), encoded by YALI0B01364g.
- ATP + L Leucine + tRNA Leu => AMP + L Leucyl tRNA Leu + Diphosphate in the cytosol. Leucyl tRNA synthetase (EC 6.1.1.4), encoded by YALI0F02299g or YALI0E24607g.
- ATP + L Leucine + tRNA Leu => AMP + L Leucyl tRNA Leu + Diphosphate in the mitochondria. leucyl tRNA synthetase mitochondrial (EC 6.1.1.4), encoded by YALI0F02299g or YALI0E24607g.
- 3 Carboxy 4 methyl 2 oxopentanoate + H => 4 Methyl 2 oxopentanoate + CO2 in the mitochondria. 2 oxo 4 methyl 3 carboxypentanoate decarboxylation (EC 2.6.1.42), encoded by YALI0D01265g.
- ATP + tRNA Val + L Valine => AMP + Diphosphate + L Valyl tRNA Val in the cytosol. Valyl tRNA synthetase (EC 6.1.1.9), encoded by YALI0F20218g.
- ATP + tRNA Val + L Valine => AMP + Diphosphate + L Valyl tRNA Val in the mitochondria. valyl tRNA synthetase mitochondrial (EC 6.1.1.9), encoded by YALI0F20218g.